One subsystem of 1263757.3 (emmamglass/PATHGENN), a genome-scale metabolic model of Mycoplasmoides pneumoniae 54524: 3 reactions and 6 genes.
The model file names no subsystems; reactions are grouped by the subsystem or pathway that their identifiers have in BiGG, VMH, KEGG or MetaCyc, so a group may be only a fragment of its pathway.
Gene identifiers with a prefix, such as alus:STSP2_01044, appear to be sequence matches in KEGG and can belong to other species.

1. ATP:selenate adenylyltransferase, EC 2.7.7.4
   Selenate + ATP <=> PPi + Adenylylselenate  (cytosol)
   Genes: alus:STSP2_01044 or bsym:CIT39_26695 or noa:BKM31_10935 or ppse:BN5_3491

2. Hydrogen selenide:NADP+ oxidoreductase, EC 1.8.1.-, 1.8.1.9
   Selenite + 3 NADPH + 4 H+ <=> Selenide + 3 H2O + 3 NADP  (cytosol)
   Genes: mpn:MPN240 or mkn:MKAN_27165

3. methaneselenol:NADP+ oxidoreductase, EC 1.8.1.9
   Methylselenic acid + 2 NADPH + 3 H+ <=> Methaneselenol + 2 H2O + 2 NADP  (cytosol)
   Genes: mpn:MPN240 or mkn:MKAN_27165

Subsystem: Selenocompound metabolism